One subsystem of AGORA2 Staphylococcus aureus subsp aureus CIG1214, a genome-scale metabolic model of Staphylococcus aureus subsp aureus CIG1214, version 2.01: 5 reactions and 4 genes.

reaction | equation | compartment | EC | gene rule | PMID
Dimethylallyltranstransferase | Dimethylallyl diphosphate + Isopentenyl diphosphate -> Geranyl diphosphate + Diphosphate | cytosol | 2.5.1.1 | DH44_RS15340 and unknown genes | -
Geranyltranstransferase | Geranyl diphosphate + Isopentenyl diphosphate -> Farnesyl diphosphate + Diphosphate | cytosol | 2.5.1.10 | unknown gene and DH44_RS15340 and unknown genes | -
Farnesyltranstransferase | Farnesyl diphosphate + Isopentenyl diphosphate -> 2-trans,6-trans,10-trans-geranylgeranyl diphosphate(3-) + Diphosphate | cytosol | 2.5.1.29 | DH44_RS14720 or DH44_RS14730 | -
Farnesyltranstransferase (Trans, Trans, Cis-Geranylgeranyl Diphosphate-Generating) | Farnesyl diphosphate + Isopentenyl diphosphate -> Diphosphate + trans,trans,cis-Geranylgeranyl diphosphate | cytosol | 2.5.1.- | DH44_RS13485 | -
(R)-Mevalonate:NADP+ Oxidoreductase (Coa Acylating) | CoA + (R)-mevalonate + 2 NADP+ <-> 2 H+ + Hydroxymethylglutaryl-CoA + 2 NADPH | cytosol | 1.1.1.34 | - | -

Genes: DH44_RS15340, DH44_RS14720, DH44_RS14730, DH44_RS13485

Subsystem: Cholesterol metabolism